Selenocompound metabolism - Arthrobacter sp. 7749
KEGG pathway artq00450
Organism: Arthrobacter sp. 7749 (Prokaryotes > Bacteria > Actinomycetota > Arthrobacter)
Genes are placed on KEGG's reference pathway by orthology. The organism may not use every step.
Class: Metabolism > Metabolism of other amino acids

## Reactions
  L-Selenocysteine => L-Alanine + Hydrogen selenide. L-Selenocysteine + Reduced acceptor <=> Hydrogen selenide + L-Alanine + Acceptor (R03599, EC 4.4.1.16). Catalysed by cysteine desulfurase / selenocysteine lyase: CGQ24_15065.
  Selenate => Adenylyl selenate. ATP + Selenate <=> Diphosphate + Adenylyl selenate (R04929, EC 2.7.7.4). Catalysed by sulfate adenylyltransferase subunit 1: CGQ24_09075; sulfate adenylyltransferase subunit 2: CGQ24_09070.
  L-Selenocysteine => L-Selenocystathionine. O-Phosphorylhomoserine + L-Selenocysteine <=> L-Selenocystathionine + Orthophosphate (R04944, EC 2.5.1.48). Catalysed by cystathionine gamma-synthase: CGQ24_06300, CGQ24_15695, CGQ24_16970.
  Selenohomocysteine => L-Selenomethionine. Selenohomocysteine + 5-Methyltetrahydropteroyltri-L-glutamate <=> L-Selenomethionine + Tetrahydropteroyltri-L-glutamate (R09365, EC 2.1.1.14). Catalysed by 5-methyltetrahydropteroyltriglutamate--homocysteine methyltransferase: CGQ24_15705.
  L-Selenomethionine => Selenomethionyl-tRNA(Met). ATP + L-Selenomethionine + tRNA(Met) <=> AMP + Diphosphate + Selenomethionyl-tRNA(Met) (R04773, EC 6.1.1.10). Catalysed by methionyl-tRNA synthetase: CGQ24_11950.
  L-Selenocysteine => L-Selenocystathionine. O-Succinyl-L-homoserine + L-Selenocysteine <=> L-Selenocystathionine + Succinate (R04946, EC 2.5.1.48). Catalysed by cystathionine gamma-synthase: CGQ24_06300, CGQ24_15695, CGQ24_16970.
  Selenite => Hydrogen selenide. Hydrogen selenide + 3 NADP+ + 3 H2O <=> Selenite + 3 NADPH + 5 H+ (R03596, EC 1.8.1.9). Catalysed by thioredoxin reductase (NADPH): trxB (CGQ24_00480).
  Methylselenic acid => Methaneselenol. 2 NADPH + 2 H+ + Methylselenic acid <=> 2 NADP+ + 2 H2O + Methaneselenol (R09372, EC 1.8.1.9). Catalysed by thioredoxin reductase (NADPH): trxB.
